A KEGG organism pathway
Organism: Histophilus somni 2336 (Prokaryotes > Bacteria > other Gammaproteobacteria > Histophilus)
Genes are placed on KEGG's reference pathway by orthology. The organism may not use every step.

Reaction sequence 1
Step 1: L-Glutamate => L-Glutamyl-tRNA(Glu). tRNA(Glu) + L-Glutamate + ATP <=> L-Glutamyl-tRNA(Glu) + Diphosphate + AMP (R05578, EC 6.1.1.17). Catalysed by glutamyl-tRNA synthetase: HSM_0754.
Step 2: L-Glutamyl-tRNA(Glu) => (S)-4-Amino-5-oxopentanoate. L-Glutamyl-tRNA(Glu) + NADPH + H+ <=> (S)-4-Amino-5-oxopentanoate + tRNA(Glu) + NADP+ (R04109, EC 1.2.1.70). Catalysed by glutamyl-tRNA reductase: HSM_1279.
Step 3: (S)-4-Amino-5-oxopentanoate => 5-Aminolevulinate. 5-Aminolevulinate <=> (S)-4-Amino-5-oxopentanoate (R02272, EC 5.4.3.8). Catalysed by glutamate-1-semialdehyde 2,1-aminomutase: HSM_0850.
Step 4: 5-Aminolevulinate => Porphobilinogen. 2 5-Aminolevulinate <=> Porphobilinogen + 2 H2O (R00036, EC 4.2.1.24). Catalysed by porphobilinogen synthase: HSM_1661.
Step 5: Porphobilinogen => Hydroxymethylbilane. 4 Porphobilinogen + H2O <=> Hydroxymethylbilane + 4 Ammonia (R00084, EC 2.5.1.61). Catalysed by hydroxymethylbilane synthase: HSM_1937.
Step 6: Hydroxymethylbilane => Uroporphyrinogen III. Hydroxymethylbilane <=> Uroporphyrinogen III + H2O (R03165, EC 4.2.1.75). Catalysed by uroporphyrinogen-III synthase: HSM_1938.
Step 7: Uroporphyrinogen III => Coproporphyrinogen III. Uroporphyrinogen III <=> Coproporphyrinogen III + 4 CO2 (R03197, EC 4.1.1.37). Catalysed by uroporphyrinogen decarboxylase: HSM_0564.
Step 8: Coproporphyrinogen III => Protoporphyrinogen IX. Coproporphyrinogen III + 2 S-Adenosyl-L-methionine <=> Protoporphyrinogen IX + 2 CO2 + 2 L-Methionine + 2 5'-Deoxyadenosine (R06895, EC 1.3.98.3). Catalysed by oxygen-independent coproporphyrinogen III oxidase: HSM_0771.
Step 9: Protoporphyrinogen IX => Protoporphyrin. Protoporphyrinogen IX + 3 Quinone <=> Protoporphyrin + 3 Hydroquinone (R09489, EC 1.3.5.3). Catalysed by menaquinone-dependent protoporphyrinogen oxidase: HSM_0443.
Step 10: Protoporphyrin => Heme. Protoporphyrin + Fe2+ <=> Heme + 2 H+ (R00310, EC 4.98.1.1). Catalysed by protoporphyrin/coproporphyrin ferrochelatase: HSM_1531.

Reaction sequence 2
Step 1: Chorismate <=> Isochorismate (R01717, EC 5.4.4.2). Catalysed by menaquinone-specific isochorismate synthase: HSM_0969.
Step 2: Isochorismate => 2-Succinyl-5-enolpyruvyl-6-hydroxy-3-cyclohexene-1-carboxylate. Isochorismate + 2-Oxoglutarate <=> 2-Succinyl-5-enolpyruvyl-6-hydroxy-3-cyclohexene-1-carboxylate + CO2 (R08165, EC 2.2.1.9). Catalysed by 2-succinyl-5-enolpyruvyl-6-hydroxy-3-cyclohexene-1-carboxylate synthase: HSM_0968.
Step 3: 2-Succinyl-5-enolpyruvyl-6-hydroxy-3-cyclohexene-1-carboxylate => (1R,6R)-6-Hydroxy-2-succinylcyclohexa-2,4-diene-1-carboxylate. 2-Succinyl-5-enolpyruvyl-6-hydroxy-3-cyclohexene-1-carboxylate <=> (1R,6R)-6-Hydroxy-2-succinylcyclohexa-2,4-diene-1-carboxylate + Pyruvate (R08166, EC 4.2.99.20). Catalysed by 2-succinyl-6-hydroxy-2,4-cyclohexadiene-1-carboxylate synthase: HSM_0967.
Step 4: (1R,6R)-6-Hydroxy-2-succinylcyclohexa-2,4-diene-1-carboxylate => 2-Succinylbenzoate. 2-Succinylbenzoate + H2O <=> (1R,6R)-6-Hydroxy-2-succinylcyclohexa-2,4-diene-1-carboxylate (R04031, EC 4.2.1.113). Catalysed by o-succinylbenzoate synthase: HSM_1611.
Step 5: 2-Succinylbenzoate => 2-Succinylbenzoyl-CoA. ATP + 2-Succinylbenzoate + CoA <=> AMP + Diphosphate + 2-Succinylbenzoyl-CoA (R04030, EC 6.2.1.26). Catalysed by o-succinylbenzoate---CoA ligase: HSM_0356.
Step 6: 2-Succinylbenzoyl-CoA => 1,4-Dihydroxy-2-naphthoyl-CoA. 2-Succinylbenzoyl-CoA <=> 1,4-Dihydroxy-2-naphthoyl-CoA + H2O (R07263, EC 4.1.3.36). Catalysed by naphthoate synthase: HSM_1612.
Step 7: 1,4-Dihydroxy-2-naphthoyl-CoA => 1,4-Dihydroxy-2-naphthoate. 1,4-Dihydroxy-2-naphthoyl-CoA + H2O <=> 1,4-Dihydroxy-2-naphthoate + CoA (R07262, EC 3.1.2.28). Catalysed by 1,4-dihydroxy-2-naphthoyl-CoA hydrolase: HSM_1529.
Step 8: 1,4-Dihydroxy-2-naphthoate + all-trans-Polyprenyl diphosphate => Demethylmenaquinol. all-trans-Polyprenyl diphosphate + 1,4-Dihydroxy-2-naphthoate <=> Demethylmenaquinol + Diphosphate + CO2 (R10757, EC 2.5.1.74). Catalysed by 1,4-dihydroxy-2-naphthoate polyprenyltransferase: HSM_0085.
Step 9: Demethylmenaquinol => Menaquinol. Demethylmenaquinol + S-Adenosyl-L-methionine <=> Menaquinol + S-Adenosyl-L-homocysteine (R09736, EC 2.1.1.163). Catalysed by demethylmenaquinone methyltransferase / 2-methoxy-6-polyprenyl-1,4-benzoquinol methylase: HSM_1655.

Reaction sequence 3
Step 1: Chorismate <=> 4-Hydroxybenzoate. 4-Hydroxybenzoate + Pyruvate <=> Chorismate (R01302, EC 4.1.3.40). Catalysed by chorismate lyase: HSM_0016.
Step 2: 4-Hydroxybenzoate + all-trans-Polyprenyl diphosphate => 4-Hydroxy-3-polyprenylbenzoate. all-trans-Polyprenyl diphosphate + 4-Hydroxybenzoate <=> 4-Hydroxy-3-polyprenylbenzoate + Diphosphate (R05000, EC 2.5.1.39). Catalysed by 4-hydroxybenzoate polyprenyltransferase: HSM_0025.
Step 3: 4-Hydroxy-3-polyprenylbenzoate => 2-Polyprenylphenol. 2-Polyprenylphenol + CO2 <=> 4-Hydroxy-3-polyprenylbenzoate (R04985, EC 4.1.1.98). Catalysed by 4-hydroxy-3-polyprenylbenzoate decarboxylase: HSM_0773; flavin prenyltransferase: HSM_1393.
Step 4: 2-Polyprenylphenol => 2-Polyprenyl-6-hydroxyphenol. 2-Polyprenylphenol + NADPH + H+ + Oxygen <=> 2-Polyprenyl-6-hydroxyphenol + NADP+ + H2O (R08768, EC 1.14.13.240). Catalysed by 2-polyprenylphenol 6-hydroxylase: HSM_1091.
Step 5: 2-Polyprenyl-6-hydroxyphenol => 2-Polyprenyl-6-methoxyphenol. 2-Polyprenyl-6-hydroxyphenol + S-Adenosyl-L-methionine <=> 2-Polyprenyl-6-methoxyphenol + S-Adenosyl-L-homocysteine (R08769, EC 2.1.1.222). Catalysed by 2-polyprenyl-6-hydroxyphenyl methylase / 3-demethylubiquinone-9 3-methyltransferase: HSM_1579.
Step 6: 2-Polyprenyl-6-methoxyphenol => 2-Methoxy-6-all-trans-polyprenyl-1,4-benzoquinol. 2-Polyprenyl-6-methoxyphenol + Oxygen <=> 2-Methoxy-6-all-trans-polyprenyl-1,4-benzoquinol + H2O (R12658, EC 1.14.13.-). Catalysed by 2-octaprenyl-6-methoxyphenol hydroxylase: HSM_1092.
Step 7: 2-Methoxy-6-all-trans-polyprenyl-1,4-benzoquinol => 5-Methoxy-2-methyl-3-(all-trans-polyprenyl)benzene-1,4-diol. S-Adenosyl-L-methionine + 2-Methoxy-6-all-trans-polyprenyl-1,4-benzoquinol <=> S-Adenosyl-L-homocysteine + 5-Methoxy-2-methyl-3-(all-trans-polyprenyl)benzene-1,4-diol (R09737, EC 2.1.1.201). Catalysed by demethylmenaquinone methyltransferase / 2-methoxy-6-polyprenyl-1,4-benzoquinol methylase: HSM_1655.
Step 8: 5-Methoxy-2-methyl-3-(all-trans-polyprenyl)benzene-1,4-diol => 3-Demethylubiquinol. 5-Methoxy-2-methyl-3-(all-trans-polyprenyl)benzene-1,4-diol + Reduced acceptor + Oxygen <=> 3-Demethylubiquinol + Acceptor + H2O (R12067, EC 1.14.99.60). Catalysed by 3-demethoxyubiquinol 3-hydroxylase: HSM_1573.
Step 9: 3-Demethylubiquinol => Ubiquinol. S-Adenosyl-L-methionine + 3-Demethylubiquinol <=> S-Adenosyl-L-homocysteine + Ubiquinol (R12657, EC 2.1.1.64). Catalysed by 2-polyprenyl-6-hydroxyphenyl methylase / 3-demethylubiquinone-9 3-methyltransferase: HSM_1579.

Reaction sequence 4 (genes listed for only part of it)
Step 1: GTP => Formamidopyrimidine nucleoside triphosphate. GTP + H2O <=> Formamidopyrimidine nucleoside triphosphate (R00428, EC 3.5.4.16). Catalysed by GTP cyclohydrolase IA: HSM_1388.
Step 2: Formamidopyrimidine nucleoside triphosphate => 2,5-Diaminopyrimidine nucleoside triphosphate. Formamidopyrimidine nucleoside triphosphate + H2O <=> 2,5-Diaminopyrimidine nucleoside triphosphate + Formate (R05046, EC 3.5.4.16). Catalysed by GTP cyclohydrolase IA: HSM_1388.
Step 3: 2,5-Diaminopyrimidine nucleoside triphosphate <=> 2,5-Diamino-6-(5'-triphosphoryl-3',4'-trihydroxy-2'-oxopentyl)-amino-4-oxopyrimidine (R05048, EC 3.5.4.16). Catalysed by GTP cyclohydrolase IA: HSM_1388.
Step 4: 2,5-Diamino-6-(5'-triphosphoryl-3',4'-trihydroxy-2'-oxopentyl)-amino-4-oxopyrimidine => 7,8-Dihydroneopterin 3'-triphosphate. 7,8-Dihydroneopterin 3'-triphosphate + H2O <=> 2,5-Diamino-6-(5'-triphosphoryl-3',4'-trihydroxy-2'-oxopentyl)-amino-4-oxopyrimidine (R04639, EC 3.5.4.16). Catalysed by GTP cyclohydrolase IA: HSM_1388.
Step 5: 7,8-Dihydroneopterin 3'-triphosphate => Dihydroneopterin phosphate. 7,8-Dihydroneopterin 3'-triphosphate + H2O <=> Dihydroneopterin phosphate + Diphosphate (R04638, EC 3.6.1.67). Catalysed by dihydroneopterin triphosphate diphosphatase: HSM_1764.
Step 6: Dihydroneopterin phosphate => 7,8-Dihydroneopterin. Reaction R04621. No gene is listed for this step.
Step 7: 7,8-Dihydroneopterin => 6-(Hydroxymethyl)-7,8-dihydropterin. 7,8-Dihydroneopterin <=> Glycolaldehyde + 6-(Hydroxymethyl)-7,8-dihydropterin (R03504, EC 4.1.2.25). Catalysed by 7,8-dihydroneopterin aldolase/epimerase/oxygenase: HSM_0320.
Step 8: 6-(Hydroxymethyl)-7,8-dihydropterin => 6-Hydroxymethyl-7,8-dihydropterin diphosphate. ATP + 6-(Hydroxymethyl)-7,8-dihydropterin <=> AMP + 6-Hydroxymethyl-7,8-dihydropterin diphosphate (R03503, EC 2.7.6.3). Catalysed by 2-amino-4-hydroxy-6-hydroxymethyldihydropteridine diphosphokinase: HSM_1503.
Step 9: From the product of step 7: 6-(Hydroxymethyl)-7,8-dihydropterin => Dihydropteroate. 6-(Hydroxymethyl)-7,8-dihydropterin + 4-Aminobenzoate <=> Dihydropteroate + H2O (R03066, EC 2.5.1.15). Catalysed by dihydropteroate synthase: HSM_1196.
Step 10: From the product of step 8: 6-Hydroxymethyl-7,8-dihydropterin diphosphate => Dihydropteroate. 6-Hydroxymethyl-7,8-dihydropterin diphosphate + 4-Aminobenzoate <=> Diphosphate + Dihydropteroate (R03067, EC 2.5.1.15). Catalysed by dihydropteroate synthase: HSM_1196.
Step 11: Dihydropteroate => Dihydrofolate. ATP + Dihydropteroate + L-Glutamate <=> ADP + Orthophosphate + Dihydrofolate (R02237, EC 6.3.2.12, 6.3.2.17). Catalysed by dihydrofolate synthase / folylpolyglutamate synthase: HSM_1359.
Step 12: Dihydrofolate <=> Tetrahydrofolate. Tetrahydrofolate + NAD+ <=> Dihydrofolate + NADH + H+ (R00936, EC 1.5.1.3). Catalysed by dihydrofolate reductase: HSM_0057. Alternatively: Tetrahydrofolate + NADP+ <=> Dihydrofolate + NADPH + H+ (R00939, EC 1.5.1.3). Catalysed by dihydrofolate reductase: HSM_0057.

Reaction sequence 5
Step 1: UMP <=> UDP. ATP + UMP <=> ADP + UDP (R00158, EC 2.7.4.22). Catalysed by uridylate kinase: HSM_1465.
Step 2: UDP <=> UTP. ATP + UDP <=> ADP + UTP (R00156, EC 2.7.4.6). Catalysed by nucleoside-diphosphate kinase: HSM_0712.
Step 3: UTP => CTP. ATP + UTP + Ammonia <=> ADP + Orthophosphate + CTP (R00571, EC 6.3.4.2). Catalysed by CTP synthase: HSM_1668. Alternatively: ATP + UTP + L-Glutamine + H2O <=> ADP + Orthophosphate + CTP + L-Glutamate (R00573, EC 6.3.4.2). Catalysed by CTP synthase: HSM_1668.
Step 4: CTP <=> CDP. ATP + CDP <=> ADP + CTP (R00570, EC 2.7.4.6). Catalysed by nucleoside-diphosphate kinase: HSM_0712.

Reaction sequence 6
Step 1: Pantothenate => D-4'-Phosphopantothenate. ATP + Pantothenate <=> ADP + D-4'-Phosphopantothenate (R03018, EC 2.7.1.33). Catalysed by type I pantothenate kinase: HSM_0064.
Step 2: D-4'-Phosphopantothenate => (R)-4'-Phosphopantothenoyl-L-cysteine. CTP + D-4'-Phosphopantothenate + L-Cysteine <=> CMP + Diphosphate + (R)-4'-Phosphopantothenoyl-L-cysteine (R04231, EC 6.3.2.5). Catalysed by phosphopantothenoylcysteine decarboxylase / phosphopantothenate---cysteine ligase: HSM_0008.
Step 3: (R)-4'-Phosphopantothenoyl-L-cysteine => Pantetheine 4'-phosphate. (R)-4'-Phosphopantothenoyl-L-cysteine <=> Pantetheine 4'-phosphate + CO2 (R03269, EC 4.1.1.36). Catalysed by phosphopantothenoylcysteine decarboxylase / phosphopantothenate---cysteine ligase: HSM_0008.
Step 4: Pantetheine 4'-phosphate => Dephospho-CoA. ATP + Pantetheine 4'-phosphate <=> Diphosphate + Dephospho-CoA (R03035, EC 2.7.7.3). Catalysed by pantetheine-phosphate adenylyltransferase: HSM_0422.
Step 5: Dephospho-CoA => CoA. ATP + Dephospho-CoA <=> ADP + CoA (R00130, EC 2.7.1.24). Catalysed by dephospho-CoA kinase: HSM_0757.

Reaction sequence 7
Step 1: GTP => (8S)-3',8-Cyclo-7,8-dihydroguanosine 5'-triphosphate. GTP + S-Adenosyl-L-methionine + Reduced acceptor <=> (8S)-3',8-Cyclo-7,8-dihydroguanosine 5'-triphosphate + 5'-Deoxyadenosine + L-Methionine + Acceptor (R09394, EC 4.1.99.22). Catalysed by GTP 3',8-cyclase: HSM_1509.
Step 2: (8S)-3',8-Cyclo-7,8-dihydroguanosine 5'-triphosphate => Precursor Z. (8S)-3',8-Cyclo-7,8-dihydroguanosine 5'-triphosphate + H2O <=> Precursor Z + Diphosphate (R11372, EC 4.6.1.17). Catalysed by cyclic pyranopterin monophosphate synthase: HSM_1508.
Step 3: Precursor Z => Molybdopterin. Precursor Z + 2 Thiocarboxy-[sulfur-carrier protein] <=> Molybdopterin + 2 Sulfur-carrier protein (R09395, EC 2.8.1.12). Catalysed by molybdopterin synthase catalytic subunit: HSM_1506.
Step 4: Molybdopterin => Adenylated molybdopterin. ATP + Molybdopterin <=> Diphosphate + Adenylated molybdopterin (R09726, EC 2.7.7.75). Catalysed by molybdopterin adenylyltransferase: HSM_0259.
Step 5: Adenylated molybdopterin => Molybdoenzyme molybdenum cofactor. Adenylated molybdopterin + Molybdate <=> Molybdoenzyme molybdenum cofactor + AMP + H2O (R09735, EC 2.10.1.1). Catalysed by molybdopterin molybdotransferase: HSM_1389.

Reaction sequence 8
Step 1: IMP => N6-(1,2-Dicarboxyethyl)-AMP. GTP + IMP + L-Aspartate <=> GDP + Orthophosphate + N6-(1,2-Dicarboxyethyl)-AMP (R01135, EC 6.3.4.4). Catalysed by adenylosuccinate synthase: HSM_0287.
Step 2: N6-(1,2-Dicarboxyethyl)-AMP => AMP. N6-(1,2-Dicarboxyethyl)-AMP <=> Fumarate + AMP (R01083, EC 4.3.2.2). Catalysed by adenylosuccinate lyase: HSM_0418.
Step 3: AMP => ADP. ATP + AMP <=> 2 ADP (R00127, EC 2.7.4.3). Catalysed by adenylate kinase: HSM_0988.
Step 4: ADP => ATP. ATP + NDP <=> ADP + Nucleoside triphosphate (R00331, EC 2.7.4.6). Catalysed by nucleoside-diphosphate kinase: HSM_0712.

Reaction sequence 9
Step 1: Octanoyl-[acp] => [Lipoyl-carrier protein E2]-N6-octanoyl-L-lysine. Octanoyl-[acp] + Lipoyl-carrier protein E2 <=> [Lipoyl-carrier protein E2]-N6-octanoyl-L-lysine + Acyl-carrier protein (R12427, EC 2.3.1.181). Catalysed by lipoyl(octanoyl) transferase: HSM_0187.
Step 2: [Lipoyl-carrier protein E2]-N6-octanoyl-L-lysine => Enzyme N6-(dihydrolipoyl)lysine. [Lipoyl-carrier protein E2]-N6-octanoyl-L-lysine + [Fe-S] cluster scaffold protein carrying a [4Fe-4S]2+ cluster + 2 S-Adenosyl-L-methionine + 2 Reduced [2Fe-2S] ferredoxin + 8 H+ <=> Enzyme N6-(dihydrolipoyl)lysine + [Fe-S] cluster scaffold protein + 2 Hydrogen sulfide + 4 Fe2+ + 2 L-Methionine + 2 5'-Deoxyadenosine + 2 Oxidized [2Fe-2S] ferredoxin (R12423, EC 2.8.1.8). Catalysed by lipoyl synthase: HSM_0186.
Step 3: From the substrate of step 1: Octanoyl-[acp] => [Glycine cleavage system H]-N6-octanoyl-L-lysine. Octanoyl-[acp] + Glycine cleavage system H <=> [Glycine cleavage system H]-N6-octanoyl-L-lysine + Acyl-carrier protein (R12428, EC 2.3.1.181). Catalysed by lipoyl(octanoyl) transferase: HSM_0187.
Step 4: [Glycine cleavage system H]-N6-octanoyl-L-lysine => Dihydrolipoylprotein. [Glycine cleavage system H]-N6-octanoyl-L-lysine + [Fe-S] cluster scaffold protein carrying a [4Fe-4S]2+ cluster + 2 S-Adenosyl-L-methionine + 2 Reduced [2Fe-2S] ferredoxin + 8 H+ <=> Dihydrolipoylprotein + [Fe-S] cluster scaffold protein + 2 Hydrogen sulfide + 4 Fe2+ + 2 L-Methionine + 2 5'-Deoxyadenosine + 2 Oxidized [2Fe-2S] ferredoxin (R12424, EC 2.8.1.8). Catalysed by lipoyl synthase: HSM_0186.

Reaction sequence 10 (genes listed for only part of it)
Step 1: GTP => 2,5-Diamino-6-(5-phospho-D-ribosylamino)pyrimidin-4(3H)-one. GTP + 4 H2O <=> Formate + 2,5-Diamino-6-(5-phospho-D-ribosylamino)pyrimidin-4(3H)-one + 2 Orthophosphate (R00425, EC 3.5.4.25). Catalysed by GTP cyclohydrolase II: HSM_1520.
Step 2: 2,5-Diamino-6-(5-phospho-D-ribosylamino)pyrimidin-4(3H)-one => 5-Amino-6-(5'-phosphoribosylamino)uracil. 2,5-Diamino-6-(5-phospho-D-ribosylamino)pyrimidin-4(3H)-one + H2O <=> 5-Amino-6-(5'-phosphoribosylamino)uracil + Ammonia (R03459, EC 3.5.4.26). Catalysed by diaminohydroxyphosphoribosylaminopyrimidine deaminase / 5-amino-6-(5-phosphoribosylamino)uracil reductase: HSM_1534.
Step 3: 5-Amino-6-(5'-phosphoribosylamino)uracil => 5-Amino-6-(5'-phospho-D-ribitylamino)uracil. 5-Amino-6-(5'-phospho-D-ribitylamino)uracil + NADP+ <=> 5-Amino-6-(5'-phosphoribosylamino)uracil + NADPH + H+ (R03458, EC 1.1.1.193). Catalysed by diaminohydroxyphosphoribosylaminopyrimidine deaminase / 5-amino-6-(5-phosphoribosylamino)uracil reductase: HSM_1534.
Step 4: 5-Amino-6-(5'-phospho-D-ribitylamino)uracil => 5-Amino-6-(1-D-ribitylamino)uracil. Reaction R07280. No gene is listed for this step.
Step 5: New starting compound: D-Ribulose 5-phosphate => L-3,4-Dihydroxybutan-2-one 4-phosphate. D-Ribulose 5-phosphate <=> L-3,4-Dihydroxybutan-2-one 4-phosphate + Formate (R07281, EC 4.1.99.12). Catalysed by 3,4-dihydroxy 2-butanone 4-phosphate synthase: HSM_1983.
Step 6: 5-Amino-6-(1-D-ribitylamino)uracil + L-3,4-Dihydroxybutan-2-one 4-phosphate => 6,7-Dimethyl-8-(D-ribityl)lumazine. 5-Amino-6-(1-D-ribitylamino)uracil + L-3,4-Dihydroxybutan-2-one 4-phosphate <=> 6,7-Dimethyl-8-(D-ribityl)lumazine + 2 H2O + Orthophosphate (R04457, EC 2.5.1.78). Catalysed by 6,7-dimethyl-8-ribityllumazine synthase: HSM_1299.
Step 7: 6,7-Dimethyl-8-(D-ribityl)lumazine => Riboflavin. 2 6,7-Dimethyl-8-(D-ribityl)lumazine <=> Riboflavin + 5-Amino-6-(1-D-ribitylamino)uracil (R00066, EC 2.5.1.9). Catalysed by riboflavin synthase: HSM_1281.
Step 8: Riboflavin => FMN. ATP + Riboflavin <=> ADP + FMN (R00549, EC 2.7.1.26). Catalysed by riboflavin kinase / FMN adenylyltransferase: HSM_0056.
Step 9: FMN => FAD. ATP + FMN <=> Diphosphate + FAD (R00161, EC 2.7.7.2). Catalysed by riboflavin kinase / FMN adenylyltransferase: HSM_0056.

Reaction sequence 11 (genes listed for only part of it)
Step 1: Malonyl-[acyl-carrier protein] => Malonyl-[acp] methyl ester. Reaction R09543. No gene is listed for this step.
Step 2: Malonyl-[acp] methyl ester => 3-Ketoglutaryl-[acp] methyl ester. Malonyl-[acp] methyl ester + Malonyl-[acyl-carrier protein] <=> 3-Ketoglutaryl-[acp] methyl ester + CO2 + Acyl-carrier protein (R10115, EC 2.3.1.179, 2.3.1.41). Catalysed by 3-oxoacyl-[acyl-carrier-protein] synthase I: HSM_1005, HSM_1990; 3-oxoacyl-[acyl-carrier-protein] synthase II: HSM_1993.
Step 3: 3-Ketoglutaryl-[acp] methyl ester => 3-Hydroxyglutaryl-[acp] methyl ester. 3-Ketoglutaryl-[acp] methyl ester + NADPH + H+ <=> 3-Hydroxyglutaryl-[acp] methyl ester + NADP+ (R10116, EC 1.1.1.100). Catalysed by 3-oxoacyl-[acyl-carrier protein] reductase: HSM_0034, HSM_1992.
Step 4: 3-Hydroxyglutaryl-[acp] methyl ester => Enoylglutaryl-[acp] methyl ester. 3-Hydroxyglutaryl-[acp] methyl ester <=> Enoylglutaryl-[acp] methyl ester + H2O (R10117, EC 4.2.1.59). Catalysed by 3-hydroxyacyl-[acyl-carrier-protein] dehydratase: HSM_0255.
Step 5: Enoylglutaryl-[acp] methyl ester => Glutaryl-[acp] methyl ester. Enoylglutaryl-[acp] methyl ester + NADPH + H+ <=> Glutaryl-[acp] methyl ester + NADP+ (R10118, EC 1.3.1.10). Catalysed by enoyl-[acyl-carrier protein] reductase I: HSM_1002.
Step 6: Glutaryl-[acp] methyl ester => 3-Ketopimeloyl-[acp] methyl ester. Glutaryl-[acp] methyl ester + Malonyl-[acyl-carrier protein] <=> 3-Ketopimeloyl-[acp] methyl ester + CO2 + Acyl-carrier protein (R10119, EC 2.3.1.179, 2.3.1.41). Catalysed by 3-oxoacyl-[acyl-carrier-protein] synthase I: HSM_1005, HSM_1990; 3-oxoacyl-[acyl-carrier-protein] synthase II: HSM_1993.
Step 7: 3-Ketopimeloyl-[acp] methyl ester => 3-Hydroxypimeloyl-[acp] methyl ester. 3-Ketopimeloyl-[acp] methyl ester + NADPH + H+ <=> 3-Hydroxypimeloyl-[acp] methyl ester + NADP+ (R10120, EC 1.1.1.100). Catalysed by 3-oxoacyl-[acyl-carrier protein] reductase: HSM_0034, HSM_1992.
Step 8: 3-Hydroxypimeloyl-[acp] methyl ester => Enoylpimeloyl-[acp] methyl ester. 3-Hydroxypimeloyl-[acp] methyl ester <=> Enoylpimeloyl-[acp] methyl ester + H2O (R10121, EC 4.2.1.59). Catalysed by 3-hydroxyacyl-[acyl-carrier-protein] dehydratase: HSM_0255.
Step 9: Enoylpimeloyl-[acp] methyl ester => Pimeloyl-[acyl-carrier protein] methyl ester. Enoylpimeloyl-[acp] methyl ester + NADPH + H+ <=> Pimeloyl-[acyl-carrier protein] methyl ester + NADP+ (R10122, EC 1.3.1.10). Catalysed by enoyl-[acyl-carrier protein] reductase I: HSM_1002.
Step 10: Pimeloyl-[acyl-carrier protein] methyl ester => Pimeloyl-[acyl-carrier protein]. Reaction R09725. No gene is listed for this step.

Reaction sequence 12 (genes listed for only part of it)
Step 1: Tetrahydrofolate => 5,10-Methylenetetrahydrofolate. 5,10-Methylenetetrahydrofolate + Glycine + H2O <=> Tetrahydrofolate + L-Serine (R00945, EC 2.1.2.1). Catalysed by glycine hydroxymethyltransferase: HSM_0382.
Step 2: 5,10-Methylenetetrahydrofolate <=> 5,10-Methenyltetrahydrofolate. 5,10-Methylenetetrahydrofolate + NADP+ <=> 5,10-Methenyltetrahydrofolate + NADPH (R01220, EC 1.5.1.5). Catalysed by methylenetetrahydrofolate dehydrogenase (NADP+) / methenyltetrahydrofolate cyclohydrolase: HSM_0859.
Step 3: 5,10-Methenyltetrahydrofolate <=> 10-Formyltetrahydrofolate. 5,10-Methenyltetrahydrofolate + H2O <=> 10-Formyltetrahydrofolate + H+ (R01655, EC 3.5.4.9). Catalysed by methylenetetrahydrofolate dehydrogenase (NADP+) / methenyltetrahydrofolate cyclohydrolase: HSM_0859.
Step 4: 10-Formyltetrahydrofolate => Tetrahydrofolate. Reaction R00943. No gene is listed for this step.

Reaction sequence 13
Step 1: L-Glutamate => gamma-L-Glutamyl-L-cysteine. ATP + L-Glutamate + L-Cysteine <=> ADP + Orthophosphate + gamma-L-Glutamyl-L-cysteine (R00894, EC 6.3.2.2). Catalysed by glutamate---cysteine ligase: HSM_0160.
Step 2: gamma-L-Glutamyl-L-cysteine => Glutathione. ATP + gamma-L-Glutamyl-L-cysteine + Glycine <=> ADP + Orthophosphate + Glutathione (R00497, EC 6.3.2.3). Catalysed by glutamate---cysteine ligase / glutathione synthase: HSM_0160.

Further reactions
Uroporphyrinogen III => Precorrin 2. 2 S-Adenosyl-L-methionine + Uroporphyrinogen III <=> 2 S-Adenosyl-L-homocysteine + Precorrin 2 (R03194, EC 2.1.1.107). Catalysed by uroporphyrin-III C-methyltransferase: HSM_1939.
Adenylyl-[sulfur-carrier protein] => Thiocarboxy-[sulfur-carrier protein]. [Enzyme]-S-sulfanylcysteine + Adenylyl-[sulfur-carrier protein] + Reduced acceptor <=> AMP + Thiocarboxy-[sulfur-carrier protein] + [Enzyme]-cysteine + Acceptor (R07461, EC 2.8.1.4). Catalysed by tRNA uracil 4-sulfurtransferase: HSM_1380.
Thiamin monophosphate => Thiamin diphosphate. ATP + Thiamin monophosphate <=> ADP + Thiamin diphosphate (R00617, EC 2.7.4.16). Catalysed by thiamine-monophosphate kinase: HSM_1301.
Coproporphyrin III => Fe-coproporphyrin III. Fe-coproporphyrin III + 2 H+ <=> Coproporphyrin III + Fe2+ (R11329, EC 4.99.1.9). Catalysed by protoporphyrin/coproporphyrin ferrochelatase: HSM_1531.
D-Fructose 6-phosphate => D-Mannose 6-phosphate. D-Mannose 6-phosphate <=> D-Fructose 6-phosphate (R00772, EC 5.3.1.8). Catalysed by mannose-6-phosphate isomerase: HSM_0956.
D-Glucose 1-phosphate => UDP-glucose. UTP + D-Glucose 1-phosphate <=> Diphosphate + UDP-glucose (R00289, EC 2.7.7.9). Catalysed by UTP--glucose-1-phosphate uridylyltransferase: HSM_1063.
beta-D-Glucuronoside => D-Glucuronate. H2O + beta-D-Glucuronoside <=> D-Glucuronate + Alcohol (R01478, EC 3.2.1.31). Catalysed by beta-glucuronidase: HSM_0285.
L-Gulonate => L-Gulono-1,4-lactone. L-Gulono-1,4-lactone + H2O <=> L-Gulonate (R02933, EC 3.1.1.17). Catalysed by gluconolactonase: HSM_1233.
2-Oxo-3-hydroxy-4-phosphobutanoate <=> O-Phospho-4-hydroxy-L-threonine. O-Phospho-4-hydroxy-L-threonine + 2-Oxoglutarate <=> 2-Oxo-3-hydroxy-4-phosphobutanoate + L-Glutamate (R05085, EC 2.6.1.52). Catalysed by phosphoserine aminotransferase: HSM_0962.
(S)-Dihydroorotate => Orotate. (S)-Dihydroorotate + Fumarate <=> Orotate + Succinate (R01867, EC 1.3.98.1). Catalysed by dihydroorotate dehydrogenase (fumarate): HSM_1268.
Dethiobiotin => Biotin. Dethiobiotin + Sulfur donor + 2 S-Adenosyl-L-methionine + 2 e- + 2 H+ <=> Biotin + 2 L-Methionine + 2 5'-Deoxyadenosine (R01078, EC 2.8.1.6). Catalysed by biotin synthase: HSM_1485.
L-Valine <=> 3-Methyl-2-oxobutanoic acid. L-Valine + 2-Oxoglutarate <=> 3-Methyl-2-oxobutanoic acid + L-Glutamate (R01214, EC 2.6.1.42). Catalysed by branched-chain amino acid aminotransferase: HSM_1777.
Chorismate => 4-Amino-4-deoxychorismate. Chorismate + L-Glutamine <=> 4-Amino-4-deoxychorismate + L-Glutamate (R01716, EC 2.6.1.85). Catalysed by para-aminobenzoate synthetase component II: HSM_2015; para-aminobenzoate synthetase component I: HSM_2014.
4-Amino-4-deoxychorismate => 4-Aminobenzoate. 4-Amino-4-deoxychorismate <=> 4-Aminobenzoate + Pyruvate (R05553, EC 4.1.3.38). Catalysed by 4-amino-4-deoxychorismate lyase: HSM_2013.
Phylloquinone => Phylloquinol. Phylloquinone + NADH + H+ <=> Phylloquinol + NAD+ (R03816, EC 1.6.5.2). Catalysed by NAD(P)H dehydrogenase (quinone): HSM_1601.
GTP => 7,8-Dihydroneopterin 3'-triphosphate. GTP + H2O <=> 7,8-Dihydroneopterin 3'-triphosphate + Formate (R00424, EC 3.5.4.16). Catalysed by GTP cyclohydrolase IA: HSM_1388.
Menaquinone => Menaquinol. Menaquinone + H+ + NADH <=> Menaquinol + NAD+ (R02964, EC 1.6.5.2). Catalysed by NAD(P)H dehydrogenase (quinone): HSM_1601.
NAD+ => NADP+. ATP + NAD+ <=> ADP + NADP+ (R00104, EC 2.7.1.23). Catalysed by NAD+ kinase: HSM_0990.
Dihydrofolate <=> Folate. Dihydrofolate + NAD+ <=> Folate + NADH + H+ (R02235, EC 1.5.1.3). Catalysed by dihydrofolate reductase: HSM_0057.
Folate => Tetrahydrofolate. Tetrahydrofolate + 2 NAD+ <=> Folate + 2 NADH + 2 H+ (R00937, EC 1.5.1.3). Catalysed by dihydrofolate reductase: HSM_0057.
Tetrahydrofolate <=> THF-L-glutamate. ATP + Tetrahydrofolate + L-Glutamate <=> ADP + Orthophosphate + THF-L-glutamate (R00942, EC 6.3.2.17). Catalysed by dihydrofolate synthase / folylpolyglutamate synthase: HSM_1359.
Folate => Tetrahydrofolate. Tetrahydrofolate + 2 NADP+ <=> Folate + 2 NADPH + 2 H+ (R00940, EC 1.5.1.3). Catalysed by dihydrofolate reductase: HSM_0057.
Dihydrofolate <=> Folate. Dihydrofolate + NADP+ <=> Folate + NADPH + H+ (R02236, EC 1.5.1.3). Catalysed by dihydrofolate reductase: HSM_0057.
Enzyme N6-(dihydrolipoyl)lysine <=> Enzyme N6-(lipoyl)lysine. Enzyme N6-(dihydrolipoyl)lysine + NAD+ <=> Enzyme N6-(lipoyl)lysine + NADH + H+ (R07618, EC 1.8.1.4). Catalysed by dihydrolipoyl dehydrogenase: HSM_1014.
Pyridoxal <=> Pyridoxal phosphate. ATP + Pyridoxal <=> ADP + Pyridoxal phosphate (R00174, EC 2.7.1.35). Catalysed by pyridoxine kinase: HSM_1411.
L-Methionine => S-Adenosyl-L-methionine. Orthophosphate + Diphosphate + S-Adenosyl-L-methionine <=> ATP + L-Methionine + H2O (R00177, EC 2.5.1.6). Catalysed by S-adenosylmethionine synthetase: HSM_0387.
Pyridoxine <=> Pyridoxine phosphate. ATP + Pyridoxine <=> ADP + Pyridoxine phosphate (R01909, EC 2.7.1.35). Catalysed by pyridoxine kinase: HSM_1411.
L-Cysteine => [Enzyme]-S-sulfanylcysteine. [Enzyme]-cysteine + L-Cysteine <=> [Enzyme]-S-sulfanylcysteine + L-Alanine (R07460, EC 2.8.1.7). Catalysed by cysteine desulfurase: HSM_0154.
7,8-Dihydrobiopterin => Tetrahydrobiopterin. Tetrahydrobiopterin + NADP+ <=> 7,8-Dihydrobiopterin + NADPH + H+ (R11765, EC 1.5.1.3). Catalysed by dihydrofolate reductase: HSM_0057.
THF-polyglutamate <=> THF-polyglutamate. ATP + THF-polyglutamate(n) + L-Glutamate <=> ADP + Orthophosphate + THF-polyglutamate(n+1) (R04241, EC 6.3.2.17). Catalysed by dihydrofolate synthase / folylpolyglutamate synthase: HSM_1359.

Name of this pathway: Biosynthesis of cofactors - Histophilus somni 2336
KEGG pathway hsm01240
Class: Pathway map

Modules complete in this genome
Tetrahydrofolate biosynthesis, GTP => THF (M00126)
Adenine ribonucleotide biosynthesis, IMP => ADP,ATP (M00049)
Pyrimidine ribonucleotide biosynthesis, UMP => UDP/UTP,CDP/CTP (M00052)
Menaquinone biosynthesis, chorismate (+ polyprenyl-PP) => menaquinol (M00116)
Ubiquinone biosynthesis, prokaryotes, chorismate (+ polyprenyl-PP) => ubiquinol (M00117)
Coenzyme A biosynthesis, pantothenate => CoA (M00120)
Heme biosynthesis, plants and bacteria, glutamate => heme (M00121)
Lipoic acid biosynthesis, plants and bacteria, octanoyl-ACP => dihydrolipoyl-E2/H (M00881)
Molybdenum cofactor biosynthesis, GTP => molybdenum cofactor (M00880)
